L-citrulline biosynthesis in Parabacteroides distasonis ATCC 8503
Subsystem of Generated by homology with MetaCyc database (JunGeng/Microbiota-D3), a genome-scale metabolic model of Parabacteroides distasonis ATCC 8503. It holds 6 reactions and 7 genes.

1. glutaminase;glutaminase B, EC 3.5.1.38, 3.5.1.2
   L-glutamine + H2O → ammonium + L-glutamate  (system)
   Genes: glsA or WP_041525537.1

2. glutamate 5-kinase;gamma-glutamyl kinase, EC 2.7.2.11
   ATP + L-glutamate → ADP + gamma-L-glutamyl 5-phosphate  (system)
   Genes: WP_005854230.1

3. glutamate-5-semialdehyde dehydrogenase;gamma-glutamyl phosphate reductase, EC 1.2.1.41
   gamma-L-glutamyl 5-phosphate + NADPH + H+ → L-glutamate-5-semialdehyde + NADP+ + phosphate  (system)
   Genes: WP_011966792.1

4. ornithine aminotransferase;ornithine delta-transaminase;ornithine delta-aminotransferase;ornithine-delta-aminotransferase, EC 2.6.1.13
   2-oxoglutarate + L-ornithine ⇌ L-glutamate + L-glutamate-5-semialdehyde  (system)
   Genes: WP_005861033.1

5. proline dehydrogenase, EC 1.5.5.2
   ETR-Quinones + L-proline → ETR-Quinols + (S)-1-pyrroline-5-carboxylate + H+  (system)
   Genes: WP_008779995.1

6. arginase, EC 3.5.3.1
   L-arginine + H2O ⇌ L-ornithine + urea  (system)
   Genes: rocF

Genes: WP_011966792.1, WP_005854230.1, glsA, WP_041525537.1, WP_008779995.1, rocF, WP_005861033.1